# Cardiolipin Biosynthesis CL(a-13:0/i-13:0/a-17:0/i-19:0) (SMP0045644, PW046550)

Organism: Homo sapiens
Category: Disease

## Description
Cardiolipin (CL) is an important component of the inner mitochondrial membrane where it constitutes about 20% of the total lipid composition. It is essential for the optimal function of numerous enzymes that are involved in mitochondrial energy metabolism. (Wikipedia) Cardiolipin biosynthesis occurs mainly in the mitochondria, but there also exists an alternative synthesis route for CDP-diacylglycerol that takes place in the endoplasmic reticulum. This second route may supplement this pathway. All membrane-localized enzymes are coloured dark green in the image. First, dihydroxyacetone phosphate (or glycerone phosphate) from glycolysis is used by the cytosolic enzyme glycerol-3-phosphate dehydrogenase [NAD(+)] to synthesize sn-glycerol 3-phosphate. Second, the mitochondrial outer membrane enzyme glycerol-3-phosphate acyltransferase esterifies an acyl-group to the sn-1 position of sn-glycerol 3-phosphate to form 1-acyl-sn-glycerol 3-phosphate (lysophosphatidic acid or LPA). Third, the enzyme 1-acyl-sn-glycerol-3-phosphate acyltransferase converts LPA into phosphatidic acid (PA or 1,2-diacyl-sn-glycerol 3-phosphate) by esterifying an acyl-group to the sn-2 position of the glycerol backbone. PA is then transferred to the inner mitochondrial membrane to continue cardiolipin synthesis. Fourth, magnesium-dependent phosphatidate cytidylyltransferase catalyzes the conversion of PA into CDP-diacylglycerol. Fifth, CDP-diacylglycerol--glycerol-3-phosphate 3-phosphatidyltransferase synthesizes phosphatidylglycerophosphate (PGP). Sixth, phosphatidylglycerophosphatase and protein-tyrosine phosphatase dephosphorylates PGP to form phosphatidylglycerol (PG). Last, cardiolipin synthase catalyzes the synthesis of cardiolipin by transferring a phosphatidyl group from a second CDP-diacylglycerol to PG. It requires a divalent metal cation cofactor. Newly synthesized cardiolipins undergo remodeling, a process carried out by the enzyme tafazzin. A mutated tafazzin gene disrupts this post-synthetic remodeling and causes Barth syndrome (BTHS), an X-linked human disease (PMID: 16973164). BTHS patients seem to lack acyl specificity and consequently, many potential cardiolipin species can exist (PMID: 16226238).

## Reactions
1. NADH + Dihydroxyacetone phosphate + Hydrogen Ion => NAD + Glycerol 3-phosphate; catalyst: Glycerol-3-phosphate dehydrogenase [NAD(+)], cytoplasmic (GPD1)
2. Anteisotridecanoyl-CoA + Glycerol 3-phosphate => Coenzyme A + LPA(a-13:0/0:0); catalyst: Glycerol-3-phosphate acyltransferase 1, mitochondrial (GPAM)
3. LPA(a-13:0/0:0) + Isotridecanoyl-CoA => Coenzyme A + PA(a-13:0/i-13:0); catalyst: 1-acyl-sn-glycerol-3-phosphate acyltransferase epsilon (AGPAT5)
4. Cytidine triphosphate + PA(a-13:0/i-13:0) => CDP-DG(a-13:0/i-13:0) + Pyrophosphate; catalyst: Phosphatidate cytidylyltransferase 2 (CDS2); EC 2.7.7.41
5. CDP-DG(a-13:0/i-13:0) + Glycerol 3-phosphate => Cytidine monophosphate + PGP(a-13:0/i-13:0); catalyst: CDP-diacylglycerol--glycerol-3-phosphate 3-phosphatidyltransferase, mitochondrial (PGS1); EC 2.7.8.5
6. PGP(a-13:0/i-13:0) + Water => PG(a-13:0/i-13:0) + Phosphate; catalyst: Phosphatidylglycerophosphatase and protein-tyrosine phosphatase 1 (PTPMT1)
7. CDP-DG(a-17:0/i-19:0) + PG(a-13:0/i-13:0) => Cytidine monophosphate + CL(a-13:0/i-13:0/a-17:0/i-19:0); catalyst: Cardiolipin synthase (CRLS1)

## Linked pathways
Glycolysis via Dihydroxyacetone phosphate

## Proteins
Phosphatidate cytidylyltransferase 2 (CDS2, O95674); Cardiolipin synthase (CRLS1, Q9UJA2); CDP-diacylglycerol--glycerol-3-phosphate 3-phosphatidyltransferase, mitochondrial (PGS1, Q32NB8); Glycerol-3-phosphate acyltransferase 1, mitochondrial (GPAM, Q9HCL2); Glycerol-3-phosphate dehydrogenase [NAD(+)], cytoplasmic (GPD1, P21695); Phosphatidylglycerophosphatase and protein-tyrosine phosphatase 1 (PTPMT1, Q8WUK0); 1-acyl-sn-glycerol-3-phosphate acyltransferase epsilon (AGPAT5, Q9NUQ2)

## Metabolites
Anteisotridecanoyl-CoA; CDP-DG(a-13:0/i-13:0); CDP-DG(a-17:0/i-19:0); CL(a-13:0/i-13:0/a-17:0/i-19:0); Coenzyme A; Cytidine monophosphate; Cytidine triphosphate; Dihydroxyacetone phosphate; Glycerol 3-phosphate; Hydrogen Ion; Isotridecanoyl-CoA; LPA(a-13:0/0:0); NAD; NADH; PA(a-13:0/i-13:0); PG(a-13:0/i-13:0); PGP(a-13:0/i-13:0); Phosphate; Pyrophosphate; Water

## References
PMID 16678169, PMID 21173190, PMID 22409430, PMID 18238778, PMID 16460752, PMID 24549054, PMID 7772607, PMID 14702039, PMID 17974005